Vitamin B6 metabolism in Ligilactobacillus salivarius
Subsystem of Lactobacillus salivarius strain CICC 23174 (Tjmoutinho/Lactobacillus), a genome-scale metabolic model of Ligilactobacillus salivarius. It holds 7 reactions and 5 genes.
The model file names no subsystems; reactions are grouped by the subsystem or pathway that their identifiers have in BiGG, VMH, KEGG or MetaCyc, so a group may be only a fragment of its pathway.

1. D-erythrose 4-phosphate:NAD+ oxidoreductase, EC 1.2.1.72
   H2O + NAD + D-Erythrose4-phosphate → NADH + 2 H+ + 4-Phosphoerythronate  (cytosol)
   Genes: 1624__SBML_DOT'SBML_DOT__peg_._966

2. ATP:pyridoxal 5'-phosphotransferase, EC 2.7.1.35
   ATP + Pyridoxal ⇌ ADP + Pyridoxal phosphate + H+  (cytosol)
   Genes: 1624__SBML_DOT'SBML_DOT__peg_._504 or 1624__SBML_DOT'SBML_DOT__peg_._646

3. O-Phospho-4-hydroxy-L-threonine phospho-lyase (adding water), EC 4.2.3.1
   H2O + 4-(Phosphonooxy)-threonine → Phosphate + 4-Hydroxy-L-threonine  (cytosol)
   Genes: 1624__SBML_DOT'SBML_DOT__peg_._643

4. ATP:pyridoxine 5'-phosphotransferase, EC 2.7.1.-, 2.7.1.35
   ATP + Pyridoxol ⇌ ADP + H+ + Pyridoxine phosphate  (cytosol)
   Genes: 1624__SBML_DOT'SBML_DOT__peg_._504 or 1624__SBML_DOT'SBML_DOT__peg_._646

5. ATP:pyridoxal 5'-phosphotransferase, EC 2.7.1.35
   ATP + PM ⇌ ADP + H+ + Pyridoxamine phosphate  (cytosol)
   Genes: 1624__SBML_DOT'SBML_DOT__peg_._504 or 1624__SBML_DOT'SBML_DOT__peg_._646

6. O-Phospho-4-hydroxy-L-threonine:2-oxoglutarate aminotransferase, EC 2.6.1.52
   2-Oxoglutarate + 4-(Phosphonooxy)-threonine ⇌ L-Glutamate + 2-Oxo-3-hydroxy-4-phosphobutanoate  (cytosol)
   Genes: 1624__SBML_DOT'SBML_DOT__peg_._329

7. Pyridoxal 5-phosphate synthase
   L-Glutamine + Glyceraldehyde3-phosphate + D-Ribulose5-phosphate → 3 H2O + Phosphate + Pyridoxal phosphate + L-Glutamate + H+  (cytosol)

Genes: 1624__SBML_DOT'SBML_DOT__peg_._966, 1624__SBML_DOT'SBML_DOT__peg_._504, 1624__SBML_DOT'SBML_DOT__peg_._646, 1624__SBML_DOT'SBML_DOT__peg_._643, 1624__SBML_DOT'SBML_DOT__peg_._329